# alpha-Linolenic acid metabolism - Salmonella enterica subsp. enterica serovar Paratyphi A ATCC9150
KEGG pathway spt00592
Organism: Salmonella enterica subsp. enterica serovar Paratyphi A ATCC9150 (Prokaryotes > Bacteria > Enterobacteria > Salmonella)
The steps and any description are KEGG's general ones. This genome's genes are matched to them by orthology.
Class: Metabolism > Lipid metabolism

## Reactions
- 3-Oxo-OPC8-CoA => OPC6-CoA. OPC6-CoA + Acetyl-CoA <=> CoA + 3-Oxo-OPC8-CoA (R07891, EC 2.3.1.16). Catalysed by acetyl-CoA acyltransferase: yfcY (SPA0475), fadA (SPA3822).
- 3-Oxo-OPC6-CoA => OPC4-CoA. OPC4-CoA + Acetyl-CoA <=> CoA + 3-Oxo-OPC6-CoA (R07895, EC 2.3.1.16). Catalysed by acetyl-CoA acyltransferase: yfcY, fadA.
- 3-Oxo-OPC4-CoA => (+)-7-Isojasmonic acid CoA. (+)-7-Isojasmonic acid CoA + Acetyl-CoA <=> CoA + 3-Oxo-OPC4-CoA (R07899, EC 2.3.1.16). Catalysed by acetyl-CoA acyltransferase: yfcY, fadA.
- Phosphatidylcholine => (9Z,12Z,15Z)-Octadecatrienoic acid. Phosphatidylcholine + H2O <=> 1-Acyl-sn-glycero-3-phosphocholine + (9Z,12Z,15Z)-Octadecatrienoic acid (R07859, EC 3.1.1.4). Catalysed by phospholipase A1/A2: pldA (SPA3798).
- Phosphatidylcholine => (9Z,12Z,15Z)-Octadecatrienoic acid. Phosphatidylcholine + H2O <=> 2-Acyl-sn-glycero-3-phosphocholine + (9Z,12Z,15Z)-Octadecatrienoic acid (R07860, EC 3.1.1.32). Catalysed by phospholipase A1/A2: pldA.
